Galactose metabolism in Staphylococcus aureus M0154
Subsystem of AGORA2 Staphylococcus aureus M0154, a genome-scale metabolic model of Staphylococcus aureus M0154, version 2.01. It holds 9 reactions and 6 genes.

reaction | equation | compartment | EC | gene rule | PMID
6PGALSZ: 6-phospho-beta-galactosidase | Water + Lactose 6-phosphate ⇌ 6-Phospho-D-galactose + D-glucose | cytosol | 3.2.1.85 | - | -
6PGALSZ2i: 6-phospho-beta-galactosidase | Water + Lactose 6-phosphate ⇌ 6-Phospho-D-galactose + beta D-glucose | cytosol | 3.2.1.85 | UG7_RS05555 | -
GAL6PI: galactose-6-phosphate isomerase | 6-Phospho-D-galactose ⇌ D-Tagatose 6-phosphate | cytosol | 5.3.1.26 | - | -
GLTPD: Galactitol-1-phosphate dehydrogenase | Galactitol 1-phosphate + Nicotinamide adenine dinucleotide ⇌ proton + Nicotinamide adenine dinucleotide - reduced + D-Tagatose 6-phosphate | cytosol | 1.1.1.251 | UG7_RS09225 | -
GALK: Galactokinase | ATP + D-Galactose → ADP + D-galactopyranose 1-phosphate + proton | cytosol | 2.7.1.6 | - | -
UGLT: UDPglucose-Hexose-1-Phosphate Uridylyltransferase | D-galactopyranose 1-phosphate + UDPglucose ⇌ D-Glucose 1-phosphate + UDP-D-galactose(2-) | cytosol | 2.7.7.12 | - | -
GALU: UTP-Glucose-1-Phosphate Uridylyltransferase | D-Glucose 1-phosphate + proton + UTP ⇌ Diphosphate + UDPglucose | cytosol | 2.7.7.9 | UG7_RS07050 | -
UDPG4E: UDPglucose 4-Epimerase | UDPglucose ⇌ UDP-D-galactose(2-) | cytosol | 5.1.3.2 | UG7_RS08805 or UG7_RS08630 | -
TGBPA: Tagatose-bisphosphate aldolase | D-Tagatose 1,6-biphosphate ⇌ Dihydroxyacetone phosphate + Glyceraldehyde 3-phosphate | cytosol | 4.1.2.40 | UG7_RS05570 | -